One subsystem of mouse brain-specific GEM (BaloniLab/iMiceBrain), a genome-scale metabolic model of Mus musculus: 1729 reactions and 259 genes (part 8 of 11).

reaction | equation | compartment | EC | gene rule | PMID
Transport of Guanidinoacetic Acid | 2 Sodium [extracellular] + Chloride [extracellular] + Guanidinoacetic Acid [extracellular] -> 2 Sodium [cytoplasm] + Chloride [cytoplasm] + Guanidinoacetic Acid [cytoplasm] | several | - | - | -
Transport of Guanidinoacetic Acid | Guanidinoacetic Acid [extracellular] <-> Guanidinoacetic Acid [cytoplasm] | several | - | - | -
Chloride Transport via Hydroxide Antiport (2:1) | H2O [cytoplasm] + 2 Chloride [extracellular] -> H2O [extracellular] + 2 Chloride [cytoplasm] | several | - | Slc26a6 | -
HMR 9603 | 3 Sodium [extracellular] + 2 Chloride [extracellular] + Glycine Betaine [extracellular] -> 3 Sodium [cytoplasm] + 2 Chloride [cytoplasm] + Glycine Betaine [cytoplasm] | several | - | Slc6a12 | -
GLYBt4 LPAREN 2 RPAREN r | 2 Sodium [extracellular] + Glycine Betaine [extracellular] <-> 2 Sodium [cytoplasm] + Glycine Betaine [cytoplasm] | several | - | Slc6a12 | -
HMR 9620 | Sodium [extracellular] + Choline [extracellular] + Chloride [extracellular] -> Sodium [cytoplasm] + Choline [cytoplasm] + Chloride [cytoplasm] | several | - | Slc5a7 | -
Choline uniport | Choline [extracellular] <-> Choline [cytoplasm] | several | - | Slc22a2 or Slc22a5 | -
Choline, sodium cotransport | Sodium [extracellular] + Choline [extracellular] <-> Sodium [cytoplasm] + Choline [cytoplasm] | several | - | Slc5a7 | -
Na+-Cl- cotransport | Sodium [extracellular] + Chloride [extracellular] -> Sodium [cytoplasm] + Chloride [cytoplasm] | several | - | Slc12a3 | -
Chloride transport via bicarbonate countertransport (2:1) | Bicarbonate [cytoplasm] + 2 Chloride [extracellular] -> Bicarbonate [extracellular] + 2 Chloride [cytoplasm] | several | - | Slc26a6 | -
Transport of beta alanine into the intestinal cells by beta transport system | 2 Sodium [extracellular] + Chloride [extracellular] + Beta-Alanine [extracellular] -> 2 Sodium [cytoplasm] + Beta-Alanine [cytoplasm] + Chloride [cytoplasm] | several | - | Slc6a6 | -
B-Alanine Secretion via Secretory Vesicle (ATP Driven) | H2O [cytoplasm] + ATP [cytoplasm] + Beta-Alanine [cytoplasm] -> H+ [cytoplasm] + ADP [cytoplasm] + Orthophosphate [cytoplasm] + Beta-Alanine [extracellular] | several | - | Slc32a1 | -
Amino acid transporter ATB0+ Facilitated diffusion | Beta-Alanine [cytoplasm] <-> Beta-Alanine [extracellular] | several | - | - | -
Beta Alanine transport in via proton symport | H+ [extracellular] + Beta-Alanine [extracellular] -> H+ [cytoplasm] + Beta-Alanine [cytoplasm] | several | - | Slc36a1 | -
HMR 9602 | 3 Sodium [extracellular] + 2 Chloride [extracellular] + Beta-Alanine [extracellular] -> 3 Sodium [cytoplasm] + Beta-Alanine [cytoplasm] + 2 Chloride [cytoplasm] | several | - | Slc6a12 | -
Transport of taurine into the intestinal cells by beta transport system | 2 Sodium [extracellular] + Taurine [extracellular] + Chloride [extracellular] -> 2 Sodium [cytoplasm] + Taurine [cytoplasm] + Chloride [cytoplasm] | several | - | Slc6a6 | -
TAURt4 LPAREN 2 RPAREN r | 2 Sodium [extracellular] + Taurine [extracellular] <-> 2 Sodium [cytoplasm] + Taurine [cytoplasm] | several | - | Slc6a6 | -
Taurine transport | Taurine [cytoplasm] -> Taurine [extracellular] | several | - | - | -
Transport of taurine into the intestinal cells by PAT1 | H+ [extracellular] + Taurine [extracellular] -> H+ [cytoplasm] + Taurine [cytoplasm] | several | - | Slc36a1 | -
Neurotransmitter:Sodium Symporter (Nss) Tcdb:2.A.22.3.3 | Sodium [extracellular] + Taurine [extracellular] + Chloride [extracellular] -> Sodium [cytoplasm] + Taurine [cytoplasm] + Chloride [cytoplasm] | several | - | Slc6a6 | -
Chloride transport via formate countertransport (2:1) | Formate [cytoplasm] + 2 Chloride [extracellular] -> Formate [extracellular] + 2 Chloride [cytoplasm] | several | - | Slc26a6 | -
Chloride transport via hydroxide countertransport (2:1) | 2 Chloride [extracellular] + Hydroxide Ion [cytoplasm] -> 2 Chloride [cytoplasm] + Hydroxide Ion [extracellular] | several | - | Slc26a6 | -
Transport by Rfc into Extracellular Space | 5,10-Methylenetetrahydrofolate [extracellular] + Hydroxide Ion [cytoplasm] <-> 5,10-Methylenetetrahydrofolate [cytoplasm] + Hydroxide Ion [extracellular] | several | - | Slc19a1 | -
Transport by ABCa11 into Extracellular Space | H2O [cytoplasm] + ATP [cytoplasm] + 5,10-Methylenetetrahydrofolate [cytoplasm] -> H+ [cytoplasm] + ADP [cytoplasm] + Orthophosphate [cytoplasm] + 5,10-Methylenetetrahydrofolate [extracellular] | several | - | Abcc1 or Abcc2 or Abcb4 or Abcc4 or Abcc5 or Abcg2 | -
Transport by Pcet into Extracellular Space | H+ [extracellular] + 5,10-Methylenetetrahydrofolate [extracellular] -> H+ [cytoplasm] + 5,10-Methylenetetrahydrofolate [cytoplasm] | several | - | Slc46a1 | -
Transport by Folr into Extracellular Space | 5,10-Methylenetetrahydrofolate [extracellular] -> 5,10-Methylenetetrahydrofolate [cytoplasm] | several | - | Folr1 or Folr2 | -
Hydroxyprogesterone Transport, Antiport | Hydroxide Ion [cytoplasm] + (20S)-20-Hydroxypregn-4-En-3-One [extracellular] <-> Hydroxide Ion [extracellular] + (20S)-20-Hydroxypregn-4-En-3-One [cytoplasm] | several | - | Slc19a1 | -
5-methyltetrahydrofolate transport via anion exchange | Hydroxide Ion [cytoplasm] + 5-Methyltetrahydrofolate [extracellular] <-> Hydroxide Ion [extracellular] + 5-Methyltetrahydrofolate [cytoplasm] | several | - | - | -
5-Methyltetrahydrofolate transport via receptor binding and protolysis | 5-Methyltetrahydrofolate [extracellular] <-> 5-Methyltetrahydrofolate [cytoplasm] | several | - | Folr1 or Folr2 | -
5-Methyltetrahydrofolate Transport via Anion Exchange | H2O [cytoplasm] + 5-Methyltetrahydrofolate [extracellular] <-> H2O [extracellular] + 5-Methyltetrahydrofolate [cytoplasm] | several | - | Slc19a1 | -
HMR 9613 | 2 Sodium [extracellular] + Chloride [extracellular] + 4-Aminobutanoate [extracellular] -> 2 Sodium [cytoplasm] + 4-Aminobutanoate [cytoplasm] + Chloride [cytoplasm] | several | - | Slc6a13 or Slc6a11 or Slc6a1 | -
Transport of trans-4-hydroxy-L-proline | Trans-4-Hydroxy-L-Proline [extracellular] <-> Trans-4-Hydroxy-L-Proline [mitochondrion] | several | - | - | -
Butyrate Transport by Smct1 | Sodium [extracellular] + Butyrate [extracellular] <-> Sodium [cytoplasm] + Butyrate [cytoplasm] | several | - | Slc5a8 | -
Active transport | Sodium [extracellular] + Acetate [extracellular] -> Sodium [cytoplasm] + Acetate [cytoplasm] | several | - | - | -
Resistance-Nodulation-Cell Division (RND) TCDB:2.A.60.1.5 | Bicarbonate [cytoplasm] + Glutathionyl-Leuc4 [cytoplasm] + Prostaglandin I2 [extracellular] -> Bicarbonate [extracellular] + Glutathionyl-Leuc4 [extracellular] + Prostaglandin I2 [cytoplasm] | several | - | Slco2b1 | -
ATP-Binding Cassette (ABC) Tcdb:3.A.1.208.15 | H2O [cytoplasm] + ATP [cytoplasm] + Glutathionyl-Leuc4 [cytoplasm] -> H+ [cytoplasm] + ADP [cytoplasm] + Orthophosphate [cytoplasm] + Glutathionyl-Leuc4 [extracellular] | several | - | Abcc5 | -
Resistance-Nodulation-Cell Division (RND) TCDB:2.A.60.1.5 | Bicarbonate [cytoplasm] + Glutathionyl-Leuc4 [cytoplasm] + Prostaglandin-B1 [extracellular] -> Bicarbonate [extracellular] + Glutathionyl-Leuc4 [extracellular] + Prostaglandin-B1 [cytoplasm] | several | - | Slco2b1 | -
Resistance-Nodulation-Cell Division (RND) TCDB:2.A.60.1.5 | Bicarbonate [cytoplasm] + Glutathionyl-Leuc4 [cytoplasm] + Prostaglandin-G2 [extracellular] -> Bicarbonate [extracellular] + Glutathionyl-Leuc4 [extracellular] + Prostaglandin-G2 [cytoplasm] | several | - | Slco2b1 | -
Resistance-Nodulation-Cell Division (RND) TCDB:2.A.60.1.14 | Bicarbonate [cytoplasm] + Glutathionyl-Leuc4 [cytoplasm] + Tauroursodeoxycholate [extracellular] -> Bicarbonate [extracellular] + Glutathionyl-Leuc4 [extracellular] + Tauroursodeoxycholate [cytoplasm] | several | - | Slco1a5 | -
Resistance-Nodulation-Cell Division (RND) TCDB:2.A.60.1.5 | Bicarbonate [cytoplasm] + Glutathionyl-Leuc4 [cytoplasm] + Prostaglandin-C2 [extracellular] -> Bicarbonate [extracellular] + Glutathionyl-Leuc4 [extracellular] + Prostaglandin-C2 [cytoplasm] | several | - | Slco2b1 | -
Resistance-Nodulation-Cell Division (RND) TCDB:2.A.60.1.14 | Bicarbonate [cytoplasm] + Glutathionyl-Leuc4 [cytoplasm] + Taurolithocholate [extracellular] -> Bicarbonate [extracellular] + Glutathionyl-Leuc4 [extracellular] + Taurolithocholate [cytoplasm] | several | - | Slco1a5 | -
Resistance-Nodulation-Cell Division (RND) TCDB:2.A.60.1.14 | Bicarbonate [cytoplasm] + Glutathionyl-Leuc4 [cytoplasm] + Sulfoglycolithocholate [extracellular] -> Bicarbonate [extracellular] + Glutathionyl-Leuc4 [extracellular] + Sulfoglycolithocholate [cytoplasm] | several | - | Slco1a5 | -
Resistance-Nodulation-Cell Division (RND) TCDB:2.A.60.1.5 | Bicarbonate [cytoplasm] + Leukotriene D4 [extracellular] + Glutathionyl-Leuc4 [cytoplasm] -> Bicarbonate [extracellular] + Leukotriene D4 [cytoplasm] + Glutathionyl-Leuc4 [extracellular] | several | - | Slco2b1 | -
Resistance-Nodulation-Cell Division (RND) TCDB:2.A.60.1.14 | Bicarbonate [cytoplasm] + Glutathionyl-Leuc4 [cytoplasm] + Glycolithocholate [extracellular] -> Bicarbonate [extracellular] + Glutathionyl-Leuc4 [extracellular] + Glycolithocholate [cytoplasm] | several | - | Slco1a5 | -
Resistance-Nodulation-Cell Division (RND) TCDB:2.A.60.1.5 | Bicarbonate [cytoplasm] + Glutathionyl-Leuc4 [cytoplasm] + Leukotriene B4 [extracellular] -> Bicarbonate [extracellular] + Leukotriene B4 [cytoplasm] + Glutathionyl-Leuc4 [extracellular] | several | - | Slco2b1 | -
Leukotriene B4 transmembrane (homo sapiens) transport | Leukotriene B4 [extracellular] <-> Leukotriene B4 [cytoplasm] | several | - | Slc22a27 or Slc22a19 or Slc22a26 or Slc22a29 or Slc22a30 or Slc22a28 | -
Resistance-Nodulation-Cell Division (RND) TCDB:2.A.60.1.5 | Bicarbonate [cytoplasm] + Glutathionyl-Leuc4 [cytoplasm] + Prostaglandin D2 [extracellular] -> Bicarbonate [extracellular] + Prostaglandin D2 [cytoplasm] + Glutathionyl-Leuc4 [extracellular] | several | - | Slco2b1 | -
Resistance-Nodulation-Cell Division (RND) TCDB:2.A.60.1.14 | Bicarbonate [cytoplasm] + 3,3,5-Triiodo-L-Thyronine [extracellular] + Glutathionyl-Leuc4 [cytoplasm] -> Bicarbonate [extracellular] + 3,3,5-Triiodo-L-Thyronine [cytoplasm] + Glutathionyl-Leuc4 [extracellular] | several | - | Slco1a5 | -
Resistance-Nodulation-Cell Division (RND) TCDB:2.A.60.1.5 | Bicarbonate [cytoplasm] + Glutathionyl-Leuc4 [cytoplasm] + 9S,11,15S-Trihydroxy-Thromboxa-5Z,13E-Dien-1-Oic Acid [extracellular] -> Bicarbonate [extracellular] + Glutathionyl-Leuc4 [extracellular] + 9S,11,15S-Trihydroxy-Thromboxa-5Z,13E-Dien-1-Oic Acid [cytoplasm] | several | - | Slco2b1 | -
Resistance-Nodulation-Cell Division (RND) TCDB:2.A.60.1.14 | Bicarbonate [cytoplasm] + L-Thyroxine [extracellular] + Glutathionyl-Leuc4 [cytoplasm] -> Bicarbonate [extracellular] + L-Thyroxine [cytoplasm] + Glutathionyl-Leuc4 [extracellular] | several | - | Slco1a5 | -
Resistance-Nodulation-Cell Division (RND) TCDB:2.A.60.1.5 | Bicarbonate [cytoplasm] + Glutathionyl-Leuc4 [cytoplasm] + Prostaglandin-B2 [extracellular] -> Bicarbonate [extracellular] + Glutathionyl-Leuc4 [extracellular] + Prostaglandin-B2 [cytoplasm] | several | - | Slco2b1 | -
Resistance-Nodulation-Cell Division (RND) TCDB:2.A.60.1.5 | Bicarbonate [cytoplasm] + Glutathionyl-Leuc4 [cytoplasm] + Prostaglandin-F1Alpha [extracellular] -> Bicarbonate [extracellular] + Glutathionyl-Leuc4 [extracellular] + Prostaglandin-F1Alpha [cytoplasm] | several | - | Slco2b1 | -
Resistance-Nodulation-Cell Division (RND) TCDB:2.A.60.1.5 | Bicarbonate [cytoplasm] + Prostaglandin-C1 [extracellular] + Glutathionyl-Leuc4 [cytoplasm] -> Bicarbonate [extracellular] + Prostaglandin-C1 [cytoplasm] + Glutathionyl-Leuc4 [extracellular] | several | - | Slco2b1 | -
Resistance-Nodulation-Cell Division (RND) TCDB:2.A.60.1.5 | Bicarbonate [cytoplasm] + Glutathionyl-Leuc4 [cytoplasm] + Leukotriene E4 [extracellular] -> Bicarbonate [extracellular] + Glutathionyl-Leuc4 [extracellular] + Leukotriene E4 [cytoplasm] | several | - | Slco2b1 | -
Resistance-Nodulation-Cell Division (RND) TCDB:2.A.60.1.5 | Bicarbonate [cytoplasm] + Glutathionyl-Leuc4 [cytoplasm] + Prostaglandin H2 [extracellular] -> Bicarbonate [extracellular] + Prostaglandin H2 [cytoplasm] + Glutathionyl-Leuc4 [extracellular] | several | - | Slco2b1 | -
Resistance-Nodulation-Cell Division (RND) TCDB:2.A.60.1.5 | Bicarbonate [cytoplasm] + Leukotriene A4 [extracellular] + Glutathionyl-Leuc4 [cytoplasm] -> Bicarbonate [extracellular] + Leukotriene A4 [cytoplasm] + Glutathionyl-Leuc4 [extracellular] | several | - | Slco2b1 | -
Leukotriene A4 transmembrane (homo sapiens) transport | Leukotriene A4 [extracellular] <-> Leukotriene A4 [cytoplasm] | several | - | Slc22a27 or Slc22a19 or Slc22a26 or Slc22a29 or Slc22a30 or Slc22a28 | -
Resistance-Nodulation-Cell Division (RND) TCDB:2.A.60.1.5 | Bicarbonate [cytoplasm] + Glutathionyl-Leuc4 [cytoplasm] + Prostaglandin-D3 [extracellular] -> Bicarbonate [extracellular] + Glutathionyl-Leuc4 [extracellular] + Prostaglandin-D3 [cytoplasm] | several | - | Slco2b1 | -
Resistance-Nodulation-Cell Division (RND) TCDB:2.A.60.1.14 | Bicarbonate [cytoplasm] + Bilirubin [extracellular] + Glutathionyl-Leuc4 [cytoplasm] -> Bicarbonate [extracellular] + Bilirubin [cytoplasm] + Glutathionyl-Leuc4 [extracellular] | several | - | Slco1a5 | -
Resistance-Nodulation-Cell Division (RND) TCDB:2.A.60.1.14 | Bicarbonate [cytoplasm] + Sulfotaurolithocholate [extracellular] + Glutathionyl-Leuc4 [cytoplasm] -> Bicarbonate [extracellular] + Sulfotaurolithocholate [cytoplasm] + Glutathionyl-Leuc4 [extracellular] | several | - | Slco1a5 | -
Resistance-Nodulation-Cell Division (RND) TCDB:2.A.60.1.5 | Bicarbonate [cytoplasm] + Glutathionyl-Leuc4 [cytoplasm] + Prostaglandin-F2Beta [extracellular] -> Bicarbonate [extracellular] + Glutathionyl-Leuc4 [extracellular] + Prostaglandin-F2Beta [cytoplasm] | several | - | Slco2b1 | -
Resistance-Nodulation-Cell Division (RND) TCDB:2.A.60.1.5 | Bicarbonate [cytoplasm] + Glutathionyl-Leuc4 [cytoplasm] + Leukotriene F4 [extracellular] -> Bicarbonate [extracellular] + Glutathionyl-Leuc4 [extracellular] + Leukotriene F4 [cytoplasm] | several | - | Slco2b1 | -
Resistance-Nodulation-Cell Division (RND) TCDB:2.A.60.1.5 | Bicarbonate [cytoplasm] + S-Glutathionyl-Ethacrynic-Acid [cytoplasm] + Mono(Glucosyluronic Acid)Bilirubin [extracellular] -> Bicarbonate [extracellular] + S-Glutathionyl-Ethacrynic-Acid [extracellular] + Mono(Glucosyluronic Acid)Bilirubin [cytoplasm] | several | - | Slco2b1 | -
Resistance-Nodulation-Cell Division (RND) TCDB:2.A.60.1.5 | Bicarbonate [cytoplasm] + S-Glutathionyl-Ethacrynic-Acid [cytoplasm] + Prostaglandin-D1 [extracellular] -> Bicarbonate [extracellular] + S-Glutathionyl-Ethacrynic-Acid [extracellular] + Prostaglandin-D1 [cytoplasm] | several | - | Slco2b1 | -
Resistance-Nodulation-Cell Division (RND) TCDB:2.A.60.1.5 | Bicarbonate [cytoplasm] + S-Glutathionyl-Ethacrynic-Acid [cytoplasm] + Leukotriene B4 [extracellular] -> Bicarbonate [extracellular] + S-Glutathionyl-Ethacrynic-Acid [extracellular] + Leukotriene B4 [cytoplasm] | several | - | Slco2b1 | -
Resistance-Nodulation-Cell Division (RND) TCDB:2.A.60.1.5 | Bicarbonate [cytoplasm] + S-Glutathionyl-Ethacrynic-Acid [cytoplasm] + Arachidonate [extracellular] -> Bicarbonate [extracellular] + S-Glutathionyl-Ethacrynic-Acid [extracellular] + Arachidonate [cytoplasm] | several | - | Slco2b1 | -
Fatty acid transport via diffusion | Arachidonate [extracellular] <-> Arachidonate [cytoplasm] | several | - | Slc27a5 | -
Resistance-Nodulation-Cell Division (RND) TCDB:2.A.60.1.5 | Bicarbonate [cytoplasm] + S-Glutathionyl-Ethacrynic-Acid [cytoplasm] + Leukotriene D4 [extracellular] -> Bicarbonate [extracellular] + S-Glutathionyl-Ethacrynic-Acid [extracellular] + Leukotriene D4 [cytoplasm] | several | - | Slco2b1 | -
Resistance-Nodulation-Cell Division (RND) TCDB:2.A.60.1.5 | Bicarbonate [cytoplasm] + S-Glutathionyl-Ethacrynic-Acid [cytoplasm] + Prostaglandin D2 [extracellular] -> Bicarbonate [extracellular] + Prostaglandin D2 [cytoplasm] + S-Glutathionyl-Ethacrynic-Acid [extracellular] | several | - | Slco2b1 | -
Resistance-Nodulation-Cell Division (RND) TCDB:2.A.60.1.5 | Bicarbonate [cytoplasm] + S-Glutathionyl-Ethacrynic-Acid [cytoplasm] + Leukotriene E4 [extracellular] -> Bicarbonate [extracellular] + S-Glutathionyl-Ethacrynic-Acid [extracellular] + Leukotriene E4 [cytoplasm] | several | - | Slco2b1 | -
Resistance-Nodulation-Cell Division (RND) TCDB:2.A.60.1.5 | Bicarbonate [cytoplasm] + S-Glutathionyl-Ethacrynic-Acid [cytoplasm] + Prostaglandin I2 [extracellular] -> Bicarbonate [extracellular] + S-Glutathionyl-Ethacrynic-Acid [extracellular] + Prostaglandin I2 [cytoplasm] | several | - | Slco2b1 | -
Resistance-Nodulation-Cell Division (RND) TCDB:2.A.60.1.5 | Bicarbonate [cytoplasm] + S-Glutathionyl-Ethacrynic-Acid [cytoplasm] + Prostaglandin F2Alpha [extracellular] -> Bicarbonate [extracellular] + S-Glutathionyl-Ethacrynic-Acid [extracellular] + Prostaglandin F2Alpha [cytoplasm] | several | - | Slco2b1 | -
Resistance-Nodulation-Cell Division (RND) TCDB:2.A.60.1.14 | Bicarbonate [cytoplasm] + Bilirubin [extracellular] + S-Glutathionyl-Ethacrynic-Acid [cytoplasm] -> Bicarbonate [extracellular] + Bilirubin [cytoplasm] + S-Glutathionyl-Ethacrynic-Acid [extracellular] | several | - | Slco1a5 | -
Resistance-Nodulation-Cell Division (RND) TCDB:2.A.60.1.14 | Bicarbonate [cytoplasm] + S-Glutathionyl-Ethacrynic-Acid [cytoplasm] + Glycolithocholate [extracellular] -> Bicarbonate [extracellular] + S-Glutathionyl-Ethacrynic-Acid [extracellular] + Glycolithocholate [cytoplasm] | several | - | Slco1a5 | -
Resistance-Nodulation-Cell Division (RND) TCDB:2.A.60.1.5 | Bicarbonate [cytoplasm] + S-Glutathionyl-Ethacrynic-Acid [cytoplasm] + Prostaglandin-B1 [extracellular] -> Bicarbonate [extracellular] + S-Glutathionyl-Ethacrynic-Acid [extracellular] + Prostaglandin-B1 [cytoplasm] | several | - | Slco2b1 | -
Resistance-Nodulation-Cell Division (RND) TCDB:2.A.60.1.5 | Bicarbonate [cytoplasm] + S-Glutathionyl-Ethacrynic-Acid [cytoplasm] + Prostaglandin-G2 [extracellular] -> Bicarbonate [extracellular] + S-Glutathionyl-Ethacrynic-Acid [extracellular] + Prostaglandin-G2 [cytoplasm] | several | - | Slco2b1 | -
Resistance-Nodulation-Cell Division (RND) TCDB:2.A.60.1.5 | Bicarbonate [cytoplasm] + S-Glutathionyl-Ethacrynic-Acid [cytoplasm] + Prostaglandin-C1 [extracellular] -> Bicarbonate [extracellular] + S-Glutathionyl-Ethacrynic-Acid [extracellular] + Prostaglandin-C1 [cytoplasm] | several | - | Slco2b1 | -
Resistance-Nodulation-Cell Division (RND) TCDB:2.A.60.1.5 | Bicarbonate [cytoplasm] + Estrone 3-Sulfate [extracellular] + S-Glutathionyl-Ethacrynic-Acid [cytoplasm] -> Bicarbonate [extracellular] + Estrone 3-Sulfate [cytoplasm] + S-Glutathionyl-Ethacrynic-Acid [extracellular] | several | - | Slco2b1 | -
Resistance-Nodulation-Cell Division (RND) TCDB:2.A.60.1.5 | Bicarbonate [cytoplasm] + S-Glutathionyl-Ethacrynic-Acid [cytoplasm] + Leukotriene C4 [extracellular] -> Bicarbonate [extracellular] + S-Glutathionyl-Ethacrynic-Acid [extracellular] + Leukotriene C4 [cytoplasm] | several | - | Slco2b1 | -
Ursodeoxycholic acid transport via sodium cotransport | 2 Sodium [extracellular] + Ursodeoxycholate [extracellular] -> 2 Sodium [cytoplasm] + Ursodeoxycholate [cytoplasm] | several | - | Slc10a1 or Slc10a2 | -
Arachidonate (N-C18:1) Transport by FATP | ATP [cytoplasm] + CoA [cytoplasm] + Arachidonate [extracellular] -> Diphosphate [cytoplasm] + AMP [cytoplasm] + Arachidonoyl Coenzyme A [cytoplasm] | several | - | Slc27a1 or Slc27a4 | -
Resistance-Nodulation-Cell Division (RND) TCDB:2.A.60.1.5 | Bicarbonate [cytoplasm] + 1-(S-Glutathionyl)-2,4-Dinitrobenzene [cytoplasm] + Leukotriene E4 [extracellular] -> Bicarbonate [extracellular] + 1-(S-Glutathionyl)-2,4-Dinitrobenzene [extracellular] + Leukotriene E4 [cytoplasm] | several | - | Slco2b1 | -
Resistance-Nodulation-Cell Division (RND) TCDB:2.A.60.1.14 | Bicarbonate [cytoplasm] + 1-(S-Glutathionyl)-2,4-Dinitrobenzene [cytoplasm] + Sulfoglycolithocholate [extracellular] -> Bicarbonate [extracellular] + 1-(S-Glutathionyl)-2,4-Dinitrobenzene [extracellular] + Sulfoglycolithocholate [cytoplasm] | several | - | Slco1a5 | -
Resistance-Nodulation-Cell Division (RND) TCDB:2.A.60.1.5 | Bicarbonate [cytoplasm] + 1-(S-Glutathionyl)-2,4-Dinitrobenzene [cytoplasm] + Prostaglandin-G2 [extracellular] -> Bicarbonate [extracellular] + 1-(S-Glutathionyl)-2,4-Dinitrobenzene [extracellular] + Prostaglandin-G2 [cytoplasm] | several | - | Slco2b1 | -
Resistance-Nodulation-Cell Division (RND) TCDB:2.A.60.1.14 | Bicarbonate [cytoplasm] + 1-(S-Glutathionyl)-2,4-Dinitrobenzene [cytoplasm] + 3,3',5'-Triiodothyronine [extracellular] -> Bicarbonate [extracellular] + 1-(S-Glutathionyl)-2,4-Dinitrobenzene [extracellular] + 3,3',5'-Triiodothyronine [cytoplasm] | several | - | Slco1a5 | -
Resistance-Nodulation-Cell Division (RND) TCDB:2.A.60.1.14 | Bicarbonate [cytoplasm] + 1-(S-Glutathionyl)-2,4-Dinitrobenzene [cytoplasm] + Tauroursodeoxycholate [extracellular] -> Bicarbonate [extracellular] + 1-(S-Glutathionyl)-2,4-Dinitrobenzene [extracellular] + Tauroursodeoxycholate [cytoplasm] | several | - | Slco1a5 | -
Resistance-Nodulation-Cell Division (RND) TCDB:2.A.60.1.5 | Bicarbonate [cytoplasm] + 1-(S-Glutathionyl)-2,4-Dinitrobenzene [cytoplasm] + Prostaglandin I2 [extracellular] -> Bicarbonate [extracellular] + 1-(S-Glutathionyl)-2,4-Dinitrobenzene [extracellular] + Prostaglandin I2 [cytoplasm] | several | - | Slco2b1 | -
ATP-Binding Cassette (ABC) Tcdb:3.A.1.208.15 | H2O [cytoplasm] + ATP [cytoplasm] + 1-(S-Glutathionyl)-2,4-Dinitrobenzene [cytoplasm] -> H+ [cytoplasm] + ADP [cytoplasm] + Orthophosphate [cytoplasm] + 1-(S-Glutathionyl)-2,4-Dinitrobenzene [extracellular] | several | - | Abcc5 | -
Resistance-Nodulation-Cell Division (RND) TCDB:2.A.60.1.5 | Bicarbonate [cytoplasm] + 1-(S-Glutathionyl)-2,4-Dinitrobenzene [cytoplasm] + Prostaglandin D2 [extracellular] -> Bicarbonate [extracellular] + 1-(S-Glutathionyl)-2,4-Dinitrobenzene [extracellular] + Prostaglandin D2 [cytoplasm] | several | - | Slco2b1 | -
Resistance-Nodulation-Cell Division (RND) TCDB:2.A.60.1.14 | Bicarbonate [cytoplasm] + 1-(S-Glutathionyl)-2,4-Dinitrobenzene [cytoplasm] + Sulfotaurolithocholate [extracellular] -> Bicarbonate [extracellular] + 1-(S-Glutathionyl)-2,4-Dinitrobenzene [extracellular] + Sulfotaurolithocholate [cytoplasm] | several | - | Slco1a5 | -
Resistance-Nodulation-Cell Division (RND) TCDB:2.A.60.1.5 | Bicarbonate [cytoplasm] + 1-(S-Glutathionyl)-2,4-Dinitrobenzene [cytoplasm] + Leukotriene B4 [extracellular] -> Bicarbonate [extracellular] + 1-(S-Glutathionyl)-2,4-Dinitrobenzene [extracellular] + Leukotriene B4 [cytoplasm] | several | - | Slco2b1 | -
Resistance-Nodulation-Cell Division (RND) TCDB:2.A.60.1.14 | Bicarbonate [cytoplasm] + 1-(S-Glutathionyl)-2,4-Dinitrobenzene [cytoplasm] + 3,3,5-Triiodo-L-Thyronine [extracellular] -> Bicarbonate [extracellular] + 1-(S-Glutathionyl)-2,4-Dinitrobenzene [extracellular] + 3,3,5-Triiodo-L-Thyronine [cytoplasm] | several | - | Slco1a5 | -
Resistance-Nodulation-Cell Division (RND) TCDB:2.A.60.1.5 | Bicarbonate [cytoplasm] + 1-(S-Glutathionyl)-2,4-Dinitrobenzene [cytoplasm] + Prostaglandin H2 [extracellular] -> Bicarbonate [extracellular] + Prostaglandin H2 [cytoplasm] + 1-(S-Glutathionyl)-2,4-Dinitrobenzene [extracellular] | several | - | Slco2b1 | -
Resistance-Nodulation-Cell Division (RND) TCDB:2.A.60.1.5 | Bicarbonate [cytoplasm] + 1-(S-Glutathionyl)-2,4-Dinitrobenzene [cytoplasm] + Prostaglandin-D3 [extracellular] -> Bicarbonate [extracellular] + 1-(S-Glutathionyl)-2,4-Dinitrobenzene [extracellular] + Prostaglandin-D3 [cytoplasm] | several | - | Slco2b1 | -
Resistance-Nodulation-Cell Division (RND) TCDB:2.A.60.1.5 | Bicarbonate [cytoplasm] + 1-(S-Glutathionyl)-2,4-Dinitrobenzene [cytoplasm] + Leukotriene F4 [extracellular] -> Bicarbonate [extracellular] + 1-(S-Glutathionyl)-2,4-Dinitrobenzene [extracellular] + Leukotriene F4 [cytoplasm] | several | - | Slco2b1 | -
Resistance-Nodulation-Cell Division (RND) TCDB:2.A.60.1.5 | Bicarbonate [cytoplasm] + 1-(S-Glutathionyl)-2,4-Dinitrobenzene [cytoplasm] + 9S,11,15S-Trihydroxy-Thromboxa-5Z,13E-Dien-1-Oic Acid [extracellular] -> Bicarbonate [extracellular] + 1-(S-Glutathionyl)-2,4-Dinitrobenzene [extracellular] + 9S,11,15S-Trihydroxy-Thromboxa-5Z,13E-Dien-1-Oic Acid [cytoplasm] | several | - | Slco2b1 | -
Estrone-3-sulfate transport via sodium cotransport | 2 Sodium [extracellular] + Estrone 3-Sulfate [extracellular] -> 2 Sodium [cytoplasm] + Estrone 3-Sulfate [cytoplasm] | several | - | Slc10a1 | -
Estrone-Sulphate Transport by ABCa8 | H2O [cytoplasm] + ATP [cytoplasm] + Estrone 3-Sulfate [extracellular] -> H+ [cytoplasm] + ADP [cytoplasm] + Orthophosphate [cytoplasm] + Estrone 3-Sulfate [cytoplasm] | several | - | Abca8b | -
Sodium/ammonium proton antiporter | Sodium [cytoplasm] + Ammonium [extracellular] <-> Sodium [extracellular] + Ammonium [cytoplasm] | several | - | Slc9a1 or Slc9a3 or Slc9a2 | -
Octanoate transport via diffusion | Octanoate (N-C8:0) [extracellular] <-> Octanoate (N-C8:0) [cytoplasm] | several | - | - | -
Transport of Indole-3-Acetate | Indole-3-Acetate [cytoplasm] <-> Indole-3-Acetate [extracellular] | several | - | - | -
Transport of Sphingomyelin (D18:1/22:1), Active | H2O [cytoplasm] + ATP [cytoplasm] + Sm (D18:1/22:1), Sphingomyelin [cytoplasm] -> H+ [cytoplasm] + ADP [cytoplasm] + Orthophosphate [cytoplasm] + Sm (D18:1/22:1), Sphingomyelin [extracellular] | several | - | Abcb1b or Abcc1 | -
Transport of Sphingomyelin (D18:0/24:0), Active Transport | H2O [cytoplasm] + ATP [cytoplasm] + Sm (D18:0/24:0), Sphingomyelin [cytoplasm] -> H+ [cytoplasm] + ADP [cytoplasm] + Orthophosphate [cytoplasm] + Sm (D18:0/24:0), Sphingomyelin [extracellular] | several | - | Abcb1b or Abcc1 | -
H2O transport via diffusion | H2O [extracellular] <-> H2O [cytoplasm] | several | - | Aqp1 or Aqp4 or Mip or Aqp2 or Aqp5 or Aqp8 | -
4-methylpentanal transport | 4-Methylpentanal [cytoplasm] <-> 4-Methylpentanal [extracellular] | several | - | - | -
Guanosine facilated transport in cytosol | Guanosine [extracellular] <-> Guanosine [cytoplasm] | several | - | Slc29a2 or Slc29a1 | -
Guanosine transport in via proton symport | H+ [extracellular] + Guanosine [extracellular] <-> H+ [cytoplasm] + Guanosine [cytoplasm] | several | - | Slc28a3 | -
Dehydroascorbate transport (uniport) | Dehydroascorbide [extracellular] <-> Dehydroascorbide [cytoplasm] | several | - | Slc2a3 or Slc2a1 or Slc2a4 | -
Diffusion of 4-Acetamidobutanoate | 4-Acetamidobutanoate [extracellular] <-> 4-Acetamidobutanoate [cytoplasm] | several | - | - | -
Superoxide anion transport via diffusion (extracellular) | Superoxide [cytoplasm] <-> Superoxide [extracellular] | several | - | - | -
Transport of N-Acetylmethionine, Extracellular | Sodium [cytoplasm] + N-Acetylmethionine [cytoplasm] <-> Sodium [extracellular] + N-Acetylmethionine [extracellular] | several | - | Slc13a3 | -
Secretion of Phenylacetylglycine | Phenylacetylglycine [cytoplasm] -> Phenylacetylglycine [extracellular] | several | - | - | -
Phosphatidylcholine transporter | H2O [cytoplasm] + ATP [cytoplasm] + Phosphatidylcholine [cytoplasm] -> H+ [cytoplasm] + ADP [cytoplasm] + Orthophosphate [cytoplasm] + Phosphatidylcholine [extracellular] | several | - | Abcb4 or Abca1 | -
HMR 9647 | V3(Neuac)2-Gb5Cer ((Gal)3 (GalNAc)1 (Glc)1 (Neu5Ac)2 (Cer)1) [cytoplasm] <-> V3(Neuac)2-Gb5Cer ((Gal)3 (GalNAc)1 (Glc)1 (Neu5Ac)2 (Cer)1) [extracellular] | several | - | - | -
Export Mediated by ATP Binding Cassette (ABC) Transporters | H2O [cytoplasm] + ATP [cytoplasm] + Sphingosine 1-Phosphate [cytoplasm] -> H+ [cytoplasm] + ADP [cytoplasm] + Orthophosphate [cytoplasm] + Sphingosine 1-Phosphate [extracellular] | several | - | Abcc1 or Abca1 | -
Sphingosine-1-phosphate transport | Sphingosine 1-Phosphate [cytoplasm] <-> Sphingosine 1-Phosphate [extracellular] | several | - | - | -
Cys-Gly transport in via proton symport | 2 H+ [extracellular] + L-Cysteinylglycine [extracellular] -> 2 H+ [cytoplasm] + L-Cysteinylglycine [cytoplasm] | several | - | Slc15a2 | -
D lactate transport via proton symport | H+ [extracellular] + (R)-Lactate [extracellular] <-> H+ [cytoplasm] + (R)-Lactate [cytoplasm] | several | - | Slc16a7 or Slc16a8 or Slc16a1 or Slc16a3 | -
Transport of Sphingomyelin (D18:1/16:0), Active Transport | H2O [cytoplasm] + ATP [cytoplasm] + Sm (D18:1/16:0), Sphingomyelin [cytoplasm] -> H+ [cytoplasm] + ADP [cytoplasm] + Orthophosphate [cytoplasm] + Sm (D18:1/16:0), Sphingomyelin [extracellular] | several | - | Abcb1b or Abcc1 | -
Citrate transport via sodium symport | Sodium [extracellular] + Citrate [extracellular] -> Sodium [cytoplasm] + Citrate [cytoplasm] | several | - | Slc25a1 or Slc13a5 | -
Citrate transport via sodium symport | 4 Sodium [extracellular] + Citrate [extracellular] <-> 4 Sodium [cytoplasm] + Citrate [cytoplasm] | several | - | Slc13a5 | -
Citrate transport via sodium symport | 2 Sodium [extracellular] + Citrate [extracellular] <-> 2 Sodium [cytoplasm] + Citrate [cytoplasm] | several | - | Slc13a2 | -
Citrate reversible transport via symport | H+ [extracellular] + Citrate [extracellular] <-> H+ [cytoplasm] + Citrate [cytoplasm] | several | - | - | -
HMR 8023 | Peptidyl-L-Lysine [cytoplasm] <-> Peptidyl-L-Lysine [extracellular] | several | - | - | -
Transport of Sphingomyelin (D18:1/21:0), Active | H2O [cytoplasm] + ATP [cytoplasm] + Sm (D18:1/21:0), Sphingomyelin [cytoplasm] -> H+ [cytoplasm] + ADP [cytoplasm] + Orthophosphate [cytoplasm] + Sm (D18:1/21:0), Sphingomyelin [extracellular] | several | - | Abcb1b or Abcc1 | -
NO transport (diffusion) | Nitric Oxide [extracellular] <-> Nitric Oxide [cytoplasm] | several | - | - | -
Transport of Sphingomyelin (D18:1/23:0), Active | H2O [cytoplasm] + ATP [cytoplasm] + Sm (D18:1/23:0), Sphingomyelin [cytoplasm] -> H+ [cytoplasm] + ADP [cytoplasm] + Orthophosphate [cytoplasm] + Sm (D18:1/23:0), Sphingomyelin [extracellular] | several | - | Abcb1b or Abcc1 | -
HMR 9648 | ((N-Acetyl-D-Glucosaminyl)5-(Alpha-D-Mannosyl)2-Beta-D-Mannosyl-Diacetylchitobiosyl)-L-Asparagine (Protein) [cytoplasm] <-> ((N-Acetyl-D-Glucosaminyl)5-(Alpha-D-Mannosyl)2-Beta-D-Mannosyl-Diacetylchitobiosyl)-L-Asparagine (Protein) [extracellular] | several | - | - | -
L-ascorbate transport via proton symport | Sodium [extracellular] + L-Ascorbate [extracellular] <-> Sodium [cytoplasm] + L-Ascorbate [cytoplasm] | several | - | Slc23a2 or Slc23a1 | -
L-ascorbate transport via facilitated diffusion | L-Ascorbate [extracellular] <-> L-Ascorbate [cytoplasm] | several | - | - | -
Adenosine facilated transport in cytosol | Adenosine [extracellular] <-> Adenosine [cytoplasm] | several | - | Slc29a2 or Slc29a1 | -
Adenosine transport in via proton symport | H+ [extracellular] + Adenosine [extracellular] <-> H+ [cytoplasm] + Adenosine [cytoplasm] | several | - | Slc28a3 or Slc29a4 | -
Transport of Sphingomyelin (D18:1/20:1), Active | H2O [cytoplasm] + ATP [cytoplasm] + Sm (D18:1/20:1), Sphingomyelin [cytoplasm] -> H+ [cytoplasm] + ADP [cytoplasm] + Orthophosphate [cytoplasm] + Sm (D18:1/20:1), Sphingomyelin [extracellular] | several | - | Abcb1b or Abcc1 | -
Sodium proton antiporter  HNA is 11 | H+ [extracellular] + Sodium [cytoplasm] <-> H+ [cytoplasm] + Sodium [extracellular] | several | - | Slc9a4 or Slc9a1 or Slc9a3 or Slc9a2 or Slc9a5 | -
Transport of 5, 12, 20-Trihete, Active Transport | H2O [cytoplasm] + ATP [cytoplasm] + 5,12,20-Trihete [cytoplasm] -> H+ [cytoplasm] + ADP [cytoplasm] + Orthophosphate [cytoplasm] + 5,12,20-Trihete [extracellular] | several | - | - | -
Transport of Sphingomyelin (D18:0/25:0), Active Transport | H2O [cytoplasm] + ATP [cytoplasm] + Sm (D18:0/25:0), Sphingomyelin [cytoplasm] -> H+ [cytoplasm] + ADP [cytoplasm] + Orthophosphate [cytoplasm] + Sm (D18:0/25:0), Sphingomyelin [extracellular] | several | - | Abcb1b or Abcc1 | -
Dopamine 3-O-Glucuronide Transport | H2O [cytoplasm] + ATP [cytoplasm] + Dopamine-3-O-Glucuronide [cytoplasm] -> H+ [cytoplasm] + ADP [cytoplasm] + Orthophosphate [cytoplasm] + Dopamine-3-O-Glucuronide [extracellular] | several | - | Abcc1 | -
Dopamine 4-O-Glucuronide Transport | H2O [cytoplasm] + ATP [cytoplasm] + Dopamine-4-O-Glucuronide [cytoplasm] -> H+ [cytoplasm] + ADP [cytoplasm] + Orthophosphate [cytoplasm] + Dopamine-4-O-Glucuronide [extracellular] | several | - | Abcc1 | -
Inosine transport (diffusion) | Inosine [extracellular] <-> Inosine [cytoplasm] | several | - | Slc29a2 or Slc29a1 | -
Inosine transport in via proton symport | H+ [extracellular] + Inosine [extracellular] <-> H+ [cytoplasm] + Inosine [cytoplasm] | several | - | Slc28a3 | -
Transport of Sphingomyelin (D18:0/24:1), Active Transport | H2O [cytoplasm] + ATP [cytoplasm] + Sm (D18:0/24:1), Sphingomyelin [cytoplasm] -> H+ [cytoplasm] + ADP [cytoplasm] + Orthophosphate [cytoplasm] + Sm (D18:0/24:1), Sphingomyelin [extracellular] | several | - | Abcb1b or Abcc1 | -
Uridine facilated transport in cytosol | Uridine [extracellular] <-> Uridine [cytoplasm] | several | - | Slc29a2 or Slc29a1 | -
Uridine transport in via proton symport | H+ [extracellular] + Uridine [extracellular] <-> H+ [cytoplasm] + Uridine [cytoplasm] | several | - | Slc28a3 | -
HMR 7900 | Deoxyinosine-5'-Triphosphate [cytoplasm] <-> Deoxyinosine-5'-Triphosphate [extracellular] | several | - | - | -
Lipoamide Transport | H+ [extracellular] + Lipoamide [extracellular] <-> H+ [cytoplasm] + Lipoamide [cytoplasm] | several | - | - | -
Cytidine facilated transport in cytosol | Cytidine [extracellular] <-> Cytidine [cytoplasm] | several | - | Slc29a2 or Slc29a1 | -
Cytidine transport in via proton symport | H+ [extracellular] + Cytidine [extracellular] <-> H+ [cytoplasm] + Cytidine [cytoplasm] | several | - | Slc28a3 | -
Transport of Sphingomyelin (D18:1/14:0), Active Transport | H2O [cytoplasm] + ATP [cytoplasm] + Sm (D18:1/14:0), Sphingomyelin [cytoplasm] -> H+ [cytoplasm] + ADP [cytoplasm] + Orthophosphate [cytoplasm] + Sm (D18:1/14:0), Sphingomyelin [extracellular] | several | - | Abcb1b or Abcc1 | -
HMR 8567 | Maltodecaose [cytoplasm] <-> Maltodecaose [extracellular] | several | - | - | -
Hydroxyphenylacetate transport via diffusion | 4-Hydroxyphenylacetate [cytoplasm] <-> 4-Hydroxyphenylacetate [extracellular] | several | - | - | -
CO transporter via diffusion | Carbon Monoxide [cytoplasm] <-> Carbon Monoxide [extracellular] | several | - | - | -
Transport of Sphingomyelin (D18:1/18:0), Active | H2O [cytoplasm] + ATP [cytoplasm] + Sm (D18:1/18:0), Sphingomyelin [cytoplasm] -> H+ [cytoplasm] + ADP [cytoplasm] + Orthophosphate [cytoplasm] + Sm (D18:1/18:0), Sphingomyelin [extracellular] | several | - | Abcb1b or Abcc1 | -
Thiocyanate transport via diffusion (cytosol to extracellular) | Thiocyanate [cytoplasm] -> Thiocyanate [extracellular] | several | - | - | -

Subsystem: Transport, extracellular